AGORA2 Carnobacterium maltaricum DSM 20722: Nucleotide interconversion
Organism: Carnobacterium maltaricum DSM 20722
55 reactions and 32 genes.
Reactions are grouped by the subsystem they have in other AGORA2 strains.

reaction | equation | compartment | EC | gene rule | PMID
2,3-Cyclic UMP 3-nucleotidohydrolase | 2,3-cyclic UMP(1-) + H2O => 3-UMP(2-) + H+ | cytoplasm | 3.1.4.16 | IV75_RS10430 or IV75_RS08505 | -
2,3-Cyclic CMP 3-nucleotidohydrolase | 2,3-Cyclic CMP + H2O => 3-cmp + H+ | cytoplasm | 3.1.4.16 | IV75_RS08505 or IV75_RS10430 | -
2,3-Cyclic AMP 3-nucleotidohydrolase | 2,3-Cyclic AMP + H2O => 3-AMP(2-) + H+ | cytoplasm | 3.1.4.16 | IV75_RS10430 or IV75_RS08505 | -
2,3-Cyclic GMP 3-nucleotidohydrolase | 2,3-Cyclic GMP + H2O => 3-GMP + H+ | cytoplasm | 3.1.4.16 | IV75_RS10430 or IV75_RS08505 | -
Adenylate Kinase | AMP + ATP <=> 2 ADP | cytoplasm | 2.7.4.3 | IV75_RS06665 | -
Adenylate Cyclase | ATP => 3,5-cyclic AMP(1-) + Diphosphate | cytoplasm | 4.6.1.1 | IV75_RS10850 or IV75_RS10850 | -
ADPribose Diphosphatase | ADPribose + H2O => AMP + 2 H+ + alpha-D-Ribose 5-phosphate | cytoplasm | 3.6.1.13 | IV75_RS00240 | -
Adenylosuccinate Synthase | L-aspartate + GTP + IMP => N6-(1,2-Dicarboxyethyl)-AMP + GDP + 2 H+ + phosphate | cytoplasm | 6.3.4.4 | IV75_RS05450 | -
3, 5-Bisphosphate Nucleotidase | H2O + adenosine 3,5-bismonophosphate(4-) => AMP + phosphate | cytoplasm | 3.1.3.7, 3.1.3.97 | - | -
ATPcytidine 5-Phosphotransferase | ATP + Cytidine => ADP + CMP + H+ | cytoplasm | 2.7.1.213, 2.7.1.48 | IV75_RS00745 | -
cytidine kinase (GTP) | Cytidine + GTP => CMP + GDP + H+ | cytoplasm | 2.7.1.213, 2.7.1.48 | IV75_RS00745 | -
ITPcytidine 5-phosphotransferase | Cytidine + ITP(3-) => CMP + H+ + IDP(3-) | cytoplasm | 2.7.4.14 | IV75_RS01640 | -
Cytidylate Kinase (CMP) | ATP + CMP <=> ADP + CDP | cytoplasm | 2.7.4.14, 2.7.4.25 | IV75_RS01640 | -
Ribonucleoside-Diphosphate Reductase (CDP) | CDP + Reduced thioredoxin => dCDP + H2O + Oxidized thioredoxin | cytoplasm | 1.17.4.1 | IV75_RS04100 and IV75_RS04095 and IV75_RS04105 | -
Cytidylate Kinase (dCMP) | ATP + dCMP <=> ADP + dCDP | cytoplasm | 2.7.4.13, 2.7.4.14, 2.7.4.25 | IV75_RS01640 | -
Deoxyuridine Kinase (ATP:Deoxyuridine) | ATP + Deoxyuridine => ADP + dUMP + H+ | cytoplasm | 2.7.1.145, 2.7.1.21 | IV75_RS11020 | -
Thymidylate Synthase | dUMP + 5,10-Methylenetetrahydrofolate => 7,8-Dihydrofolate + dTMP | cytoplasm | 2.1.1.45 | IV75_RS01905 | -
DTMP Kinase | ATP + dTMP => ADP + dTDP | cytoplasm | 2.7.4.12, 2.7.4.13, 2.7.4.9 | IV75_RS15915 | -
Nucleoside-Diphosphate Kinase (ATP:dTDP) | ATP + dTDP <=> ADP + dTTP | cytoplasm | 2.7.4.6 | - | -
Deoxyuridine Phosphorylase | Deoxyuridine + phosphate <=> 2-Deoxy-D-ribose 1-phosphate + uracil | cytoplasm | 2.4.2.1, 2.4.2.2, 2.4.2.3, 2.4.2.4 | IV75_RS07745 or IV75_RS01945 or IV75_RS01575 or IV75_RS07790 | -
IMP Dehydrogenase | H2O + IMP + NAD+ => H+ + NADH + Xanthosine 5-phosphate | cytoplasm | 1.1.1.205 | IV75_RS09050 | -
GMP Synthase | ATP + L-glutamine + H2O + Xanthosine 5-phosphate => AMP + L-glutamate + GMP + 2 H+ + Diphosphate | cytoplasm | 6.3.5.2 | IV75_RS08255 | -
Guanylate Kinase (GMP:ATP) | ATP + GMP <=> ADP + GDP | cytoplasm | 2.7.4.8 | IV75_RS01260 | -
guanylate kinase (GMPdATP) | dATP + GMP <=> dADP + GDP | cytoplasm | 2.7.4.8 | IV75_RS01260 | -
ATP:AMP Phosphotransferase Ec:2.7.4.11 | ATP + dAMP(2-) <=> ADP + dADP | cytoplasm | 2.7.4.11 | IV75_RS06665 | -
5-Nucleotidase (GMP) | GMP + H2O => Guanosine + phosphate | cytoplasm | 3.1.3.5 | IV75_RS06135 or IV75_RS09090 | -
Guanosine ribohydrolase | Guanosine + H2O => Guanine + D-ribose | cytoplasm | 3.2.2.1 | IV75_RS00575 | -
5-Nucleotidase (XMP) | H2O + Xanthosine 5-phosphate => phosphate + xanthosine | cytoplasm | 3.1.3.5 | IV75_RS09090 or IV75_RS06135 | -
Purine-Nucleoside Phosphorylase (Xanthosine) | phosphate + xanthosine <=> alpha-D-Ribose 1-phosphate + Xanthine | cytoplasm | 2.4.2.-, 2.4.2.1 | IV75_RS07745 or IV75_RS01945 or IV75_RS01575 | -
Purine-Nucleoside Phosphorylase (Adenosine) | Adenosine + phosphate <=> Adenine + alpha-D-Ribose 1-phosphate | cytoplasm | 2.4.2.1 | IV75_RS01945 or IV75_RS01575 or IV75_RS07745 | -
adenine deaminase | Adenine + H2O + H+ => Hypoxanthine + Ammonium | cytoplasm | 3.5.4.2 | IV75_RS06290 | -
Xanthosine hydrolase | H2O + xanthosine => D-ribose + Xanthine | cytoplasm | 3.2.2.8 | IV75_RS00575 | -
Inosine hydrolase | H2O + Inosine => Hypoxanthine + D-ribose | cytoplasm | 3.2.2.8 | IV75_RS00575 | -
Nucleoside-Diphosphate Kinase (ATP:GDP) | ATP + GDP <=> ADP + GTP | cytoplasm | 2.7.4.6 | - | -
Nucleoside-Diphosphate Kinase (ATP:UDP) | ATP + UDP <=> ADP + UTP | cytoplasm | 2.7.4.6 | - | -
CTP Synthase (NH3) | ATP + Ammonium + UTP => ADP + CTP + 2 H+ + phosphate | cytoplasm | 6.3.4.2 | IV75_RS07905 | -
ribonucleoside-triphosphate reductase (CTP) | CTP + Reduced thioredoxin => dCTP + H2O + Oxidized thioredoxin | cytoplasm | 1.17.4.2 | IV75_RS14270 | -
UTPcytidine 5-phosphotransferase | Cytidine + UTP => CMP + H+ + UDP | cytoplasm | 2.7.1.48 | IV75_RS00745 | -
ribonucleoside-triphosphate reductase (UTP) | Reduced thioredoxin + UTP => dUTP + H2O + Oxidized thioredoxin | cytoplasm | 1.17.4.2 | IV75_RS14270 | -
5-Nucleotidase (AMP) | AMP + H2O => Adenosine + phosphate | cytoplasm | 3.1.3.5 | IV75_RS06135 or IV75_RS09090 | -
Ribonucleoside-Diphosphate Reductase (ADP) | ADP + Reduced thioredoxin => dADP + H2O + Oxidized thioredoxin | cytoplasm | 1.17.4.1 | IV75_RS04100 and IV75_RS04105 and IV75_RS04095 | -
Ribonucleoside-Diphosphate Reductase (GDP) | GDP + Reduced thioredoxin => dGDP + H2O + Oxidized thioredoxin | cytoplasm | 1.17.4.1 | IV75_RS04105 and IV75_RS04095 and IV75_RS04100 | -
Deoxyguanylate Kinase (dGMP:ATP) | ATP + dGMP <=> ADP + dGDP | cytoplasm | 2.7.4.12, 2.7.4.13, 2.7.4.8 | IV75_RS01260 | -
Ribonucleoside-Diphosphate Reductase (UDP) | Reduced thioredoxin + UDP => dUDP + H2O + Oxidized thioredoxin | cytoplasm | 1.17.4.1 | IV75_RS04100 and IV75_RS04095 and IV75_RS04105 | -
ribonucleoside-triphosphate reductase (ATP) | ATP + Reduced thioredoxin => dATP + H2O + Oxidized thioredoxin | cytoplasm | 1.17.4.2 | IV75_RS14270 | -
ribonucleoside-triphosphate reductase (GTP) | GTP + Reduced thioredoxin => dGTP + H2O + Oxidized thioredoxin | cytoplasm | 1.17.4.2 | IV75_RS14270 | -
Nucleoside triphosphate tripolyhydrolase | dGTP + H2O => Deoxyguanosine + triphosphate(5-) | cytoplasm | 3.1.5.1 | IV75_RS13890 or IV75_RS07945 or IV75_RS14595 | -
ATP:Deoxyguanosine 5-Phosphotransferase | ATP + Deoxyguanosine => ADP + dGMP + H+ | cytoplasm | 2.7.1.113 | IV75_RS13560 and IV75_RS13560 | -
5-Nucleotidase (dGMP) | dGMP + H2O => Deoxyguanosine + phosphate | cytoplasm | 3.1.3.5, 3.1.3.89 | IV75_RS06135 or IV75_RS09090 | -
adenylate kinase (Inorganic triphosphate) | AMP + triphosphate(5-) <=> ADP + Diphosphate | cytoplasm | 2.7.4.3 | IV75_RS06665 | -
Thymidine Kinase (ATP:Thymidine) | ATP + Thymidine => ADP + dTMP + H+ | cytoplasm | 2.7.1.145, 2.7.1.21 | IV75_RS11020 | -
UMP Kinase | ATP + UMP <=> ADP + UDP | cytoplasm | 2.7.4.14, 2.7.4.22, 2.7.4.4 | - | -
Deoxyadenosine Deaminase | 2-deoxyadenosine + H2O + H+ => Deoxyinosine + Ammonium | cytoplasm | 3.5.4.4 | IV75_RS04680 | -
Deoxyadenosine Kinase | ATP + 2-deoxyadenosine => ADP + dAMP(2-) + H+ | cytoplasm | 2.7.1.145, 2.7.1.74, 2.7.1.76 | IV75_RS13560 and IV75_RS13560 | -
5-Nucleotidase (dAMP) | dAMP(2-) + H2O => 2-deoxyadenosine + phosphate | cytoplasm | 3.1.3.5, 3.1.3.89 | IV75_RS09090 or IV75_RS06135 | -

Genes: IV75_RS10430, IV75_RS08505, IV75_RS06290, IV75_RS06665, IV75_RS10850, IV75_RS00240, IV75_RS05450, IV75_RS07905, IV75_RS00745, IV75_RS01640, IV75_RS04680, IV75_RS13560, IV75_RS01260, IV75_RS15915, IV75_RS11020, IV75_RS07745, IV75_RS01945, IV75_RS01575, IV75_RS07790, IV75_RS08255, IV75_RS00575, IV75_RS09050, IV75_RS09090, IV75_RS06135, IV75_RS13890, IV75_RS07945, IV75_RS14595, IV75_RS04100, IV75_RS04105, IV75_RS04095, IV75_RS14270, IV75_RS01905